Cardiolipin Biosynthesis CL(a-13:0/i-13:0/i-18:0/i-18:0) (SMP0045803, PW046709)

Organism: Homo sapiens
Category: Disease

Summary
Cardiolipin (CL) is an important component of the inner mitochondrial membrane where it constitutes about 20% of the total lipid composition. It is essential for the optimal function of numerous enzymes that are involved in mitochondrial energy metabolism. (Wikipedia) Cardiolipin biosynthesis occurs mainly in the mitochondria, but there also exists an alternative synthesis route for CDP-diacylglycerol that takes place in the endoplasmic reticulum. This second route may supplement this pathway. All membrane-localized enzymes are coloured dark green in the image. First, dihydroxyacetone phosphate (or glycerone phosphate) from glycolysis is used by the cytosolic enzyme glycerol-3-phosphate dehydrogenase [NAD(+)] to synthesize sn-glycerol 3-phosphate. Second, the mitochondrial outer membrane enzyme glycerol-3-phosphate acyltransferase esterifies an acyl-group to the sn-1 position of sn-glycerol 3-phosphate to form 1-acyl-sn-glycerol 3-phosphate (lysophosphatidic acid or LPA). Third, the enzyme 1-acyl-sn-glycerol-3-phosphate acyltransferase converts LPA into phosphatidic acid (PA or 1,2-diacyl-sn-glycerol 3-phosphate) by esterifying an acyl-group to the sn-2 position of the glycerol backbone. PA is then transferred to the inner mitochondrial membrane to continue cardiolipin synthesis. Fourth, magnesium-dependent phosphatidate cytidylyltransferase catalyzes the conversion of PA into CDP-diacylglycerol. Fifth, CDP-diacylglycerol--glycerol-3-phosphate 3-phosphatidyltransferase synthesizes phosphatidylglycerophosphate (PGP). Sixth, phosphatidylglycerophosphatase and protein-tyrosine phosphatase dephosphorylates PGP to form phosphatidylglycerol (PG). Last, cardiolipin synthase catalyzes the synthesis of cardiolipin by transferring a phosphatidyl group from a second CDP-diacylglycerol to PG. It requires a divalent metal cation cofactor. Newly synthesized cardiolipins undergo remodeling, a process carried out by the enzyme tafazzin. A mutated tafazzin gene disrupts this post-synthetic remodeling and causes Barth syndrome (BTHS), an X-linked human disease (PMID: 16973164). BTHS patients seem to lack acyl specificity and consequently, many potential cardiolipin species can exist (PMID: 16226238).

Proteins
Phosphatidate cytidylyltransferase 2 (CDS2, O95674); Cardiolipin synthase (CRLS1, Q9UJA2); CDP-diacylglycerol--glycerol-3-phosphate 3-phosphatidyltransferase, mitochondrial (PGS1, Q32NB8); Glycerol-3-phosphate acyltransferase 1, mitochondrial (GPAM, Q9HCL2); Glycerol-3-phosphate dehydrogenase [NAD(+)], cytoplasmic (GPD1, P21695); Phosphatidylglycerophosphatase and protein-tyrosine phosphatase 1 (PTPMT1, Q8WUK0); 1-acyl-sn-glycerol-3-phosphate acyltransferase epsilon (AGPAT5, Q9NUQ2)

Metabolites
Anteisotridecanoyl-CoA; CDP-DG(a-13:0/i-13:0); CDP-DG(i-18:0/i-18:0); CL(a-13:0/i-13:0/i-18:0/i-18:0); Coenzyme A; Cytidine monophosphate; Cytidine triphosphate; Dihydroxyacetone phosphate; Glycerol 3-phosphate; Hydrogen Ion; Isotridecanoyl-CoA; LPA(a-13:0/0:0); NAD; NADH; PA(a-13:0/i-13:0); PG(a-13:0/i-13:0); PGP(a-13:0/i-13:0); Phosphate; Pyrophosphate; Water

Steps
1. NADH + Dihydroxyacetone phosphate + Hydrogen Ion => NAD + Glycerol 3-phosphate; catalyst: Glycerol-3-phosphate dehydrogenase [NAD(+)], cytoplasmic (GPD1)
2. Anteisotridecanoyl-CoA + Glycerol 3-phosphate => Coenzyme A + LPA(a-13:0/0:0); catalyst: Glycerol-3-phosphate acyltransferase 1, mitochondrial (GPAM)
3. LPA(a-13:0/0:0) + Isotridecanoyl-CoA => Coenzyme A + PA(a-13:0/i-13:0); catalyst: 1-acyl-sn-glycerol-3-phosphate acyltransferase epsilon (AGPAT5)
4. Cytidine triphosphate + PA(a-13:0/i-13:0) => CDP-DG(a-13:0/i-13:0) + Pyrophosphate; catalyst: Phosphatidate cytidylyltransferase 2 (CDS2); EC 2.7.7.41
5. CDP-DG(a-13:0/i-13:0) + Glycerol 3-phosphate => Cytidine monophosphate + PGP(a-13:0/i-13:0); catalyst: CDP-diacylglycerol--glycerol-3-phosphate 3-phosphatidyltransferase, mitochondrial (PGS1); EC 2.7.8.5
6. PGP(a-13:0/i-13:0) + Water => PG(a-13:0/i-13:0) + Phosphate; catalyst: Phosphatidylglycerophosphatase and protein-tyrosine phosphatase 1 (PTPMT1)
7. PG(a-13:0/i-13:0) + CDP-DG(i-18:0/i-18:0) => Cytidine monophosphate + CL(a-13:0/i-13:0/i-18:0/i-18:0); catalyst: Cardiolipin synthase (CRLS1)

Linked pathways
Glycolysis via Dihydroxyacetone phosphate

References
PMID 16678169, PMID 21173190, PMID 22409430, PMID 18238778, PMID 16460752, PMID 24549054, PMID 7772607, PMID 14702039, PMID 17974005